One subsystem of GCA_003269275.1 (dienerlab/2026_strain_course), a genome-scale metabolic model of an organism or community that the file does not name: 3 reactions and 2 genes.

1. ATP:L-homoserine O-phosphotransferase, EC 2.7.1.39
   ATP + L-Homoserine -> H+ + ADP + O-Phospho-L-homoserine  (cytosol)
   Genes: QLTS01000001_1_102

2. O-phospho-L-homoserine phosphate-lyase (adding water;L-threonine-forming), EC 4.2.3.1
   H2O + O-Phospho-L-homoserine <-> Phosphate + L-Threonine  (cytosol)
   Genes: QLTS01000004_1_114

3. O-Phospho-4-hydroxy-L-threonine phospho-lyase (adding water), EC 4.2.3.1
   H2O + 4-(Phosphonooxy)-threonine <-> Phosphate + 4-Hydroxy-L-threonine  (cytosol)
   Genes: QLTS01000004_1_114

Genes: QLTS01000004_1_114, QLTS01000001_1_102

Subsystem: L-threonine biosynthesis